One subsystem of GCA_003269275.1 (dienerlab/2026_strain_course), a genome-scale metabolic model of an organism or community that the file does not name: 21 reactions and 4 genes.

- ATP + L-Aspartate <=> ADP + 4-Phospho-L-aspartate in the cytosol. ATP:L-aspartate 4-phosphotransferase (EC 2.7.2.4), encoded by QLTS01000001_1_55 or QLTS01000004_1_96.
- Phosphate + NADP + L-Aspartate4-semialdehyde <=> H+ + NADPH + 4-Phospho-L-aspartate in the cytosol. L-Aspartate-4-semialdehyde:NADP+ oxidoreductase (phosphorylating) (EC 1.2.1.11), encoded by QLTS01000001_1_54.
- CoA + 3-Oxoadipyl-CoA => Acetyl-CoA + Succinyl-CoA in the cytosol. Succinyl-CoA:acetyl-CoA C-acyltransferase (EC 2.3.1.16, 2.3.1.9), encoded by QLTS01000001_1_399.
- Acetyl-CoA + Propionyl-CoA <=> CoA + 2-Methylacetoacetyl-CoA in the cytosol. acetyl-CoA:propanoyl-CoA 2-C-acetyltransferase (EC 2.3.1.16, 2.3.1.9), encoded by QLTS01000001_1_399.
- Acetyl-CoA + Butyryl-CoA <=> CoA + 3-Oxohexanoyl-CoA in the cytosol. butanoyl-CoA:acetyl-CoA C-butanoyltransferase (EC 2.3.1.16, 2.3.1.9), encoded by QLTS01000001_1_399.
- Acetyl-CoA + Octanoyl-CoA <=> CoA + 3-Oxodecanoyl-CoA in the cytosol. Octanoyl-CoA:acetyl-CoA C-acyltransferase (EC 2.3.1.16, 2.3.1.9), encoded by QLTS01000001_1_399.
- Acetyl-CoA + Myristoyl-CoA <=> CoA + 3-Oxopalmitoyl-CoA in the cytosol. myristoyl-CoA:acetylCoA C-myristoyltransferase (EC 2.3.1.16, 2.3.1.9), encoded by QLTS01000001_1_399.
- Acetyl-CoA + Decanoyl-CoA <=> CoA + 3-Oxododecanoyl-CoA in the cytosol. Decanoyl-CoA:acetyl-CoA C-acyltransferase (EC 2.3.1.16, 2.3.1.9), encoded by QLTS01000001_1_399.
- Acetyl-CoA + Hexanoyl-CoA <=> CoA + 3-Oxooctanoyl-CoA in the cytosol. Hexanoyl-CoA:acetyl-CoA C-acyltransferase (EC 2.3.1.16, 2.3.1.9), encoded by QLTS01000001_1_399.
- CoA + Benzoyl acetyl-CoA <=> H+ + Acetyl-CoA + Benzoyl-CoA in the cytosol. rxn03796 (EC 2.3.1.16, 2.3.1.9), encoded by QLTS01000001_1_399.
- Acetyl-CoA + Acyl-CoA <=> CoA + 3-Oxoacyl-CoA in the cytosol. Acyl-CoA:acetyl-CoA C-acyltransferase (EC 2.3.1.16, 2.3.1.9), encoded by QLTS01000001_1_399.
- Acetyl-CoA + Lauroyl-CoA <=> CoA + 3-Oxotetradecanoyl-CoA in the cytosol. Lauroyl-CoA:acetyl-CoA C-acyltransferase (EC 2.3.1.16, 2.3.1.9), encoded by QLTS01000001_1_399.
- Acetyl-CoA + OPC6-CoA <=> CoA + 3-Oxo-OPC8-CoA in the cytosol. rxn07681 (EC 2.3.1.16, 2.3.1.9), encoded by QLTS01000001_1_399.
- Acetyl-CoA + OPC4-CoA <=> CoA + 3-Oxo-OPC6-CoA in the cytosol. rxn07685 (EC 2.3.1.16, 2.3.1.9), encoded by QLTS01000001_1_399.
- Acetyl-CoA + (+)-7-Isojasmonic acid CoA <=> CoA + 3-Oxo-OPC4-CoA in the cytosol. rxn07689 (EC 2.3.1.16, 2.3.1.9), encoded by QLTS01000001_1_399.
- Acetyl-CoA + (4Z,7Z,10Z,13Z,16Z,19Z)-Docosahexaenoyl-CoA <=> CoA + (6Z,9Z,12Z,15Z,18Z,21Z)-3-Oxotetracosahexa-6,9,12,15,18,21-enoyl-CoA in the cytosol. rxn07727 (EC 2.3.1.16, 2.3.1.9), encoded by QLTS01000001_1_399.
- Acetyl-CoA + (4Z,7Z,10Z,13Z,16Z)-Docosapentaenoyl-CoA <=> CoA + (6Z,9Z,12Z,15Z,18Z)-3-Oxotetracosapenta-6,9,12,15,18-enoyl-CoA in the cytosol. rxn07743 (EC 2.3.1.16, 2.3.1.9), encoded by QLTS01000001_1_399.
- CoA + 7-Methyl-3-oxo-6-octenoyl-CoA <=> Acetyl-CoA + 5-Methylhex-4-enoyl-CoA in the cytosol. 7-methyl-3-oxo-6-octenoyl-CoA:acetyl-CoA C-acyltransferase (EC 2.3.1.16, 2.3.1.9), encoded by QLTS01000001_1_399.
- CoA + 5-Methyl-3-oxo-4-hexenoyl-CoA <=> H+ + Acetyl-CoA + Dimethylacryloyl-CoA in the cytosol. 3-methylcrotonyl-CoA:acetyl-CoA C-acyltransferase (EC 2.3.1.16, 2.3.1.9), encoded by QLTS01000001_1_399.
- CoA + 3alpha,7alpha-Dihydroxy-5beta-24-oxocholestanoyl-CoA => Propionyl-CoA + Chenodeoxyglycocholoyl-CoA in the cytosol. acetyl-CoA C-acyltransferase, putative / 3-ketoacyl-CoA thiolase, putative (EC 2.3.1.16, 2.3.1.9), encoded by QLTS01000001_1_399.
- CoA + 3-Oxostearoyl-CoA => H+ + Acetyl-CoA + Palmitoyl-CoA in the cytosol. 3-ketoacyl-CoA thiolase (EC 2.3.1.16, 2.3.1.9), encoded by QLTS01000001_1_399.

Subsystem: platensimycin biosynthesis